Organism: Homo sapiens
Category: Metabolite Pathway / Metabolic

## Summary
A triglyceride (TG, triacylglycerol, TAG, or triacylglyceride) is an ester derived from glycerol and three fatty acids. Triglycerides are the main constituents of body fat in humans and other animals, as well as vegetable fat. They are also present in the blood to enable the bidirectional transference of adipose fat and blood glucose from the liver, and are a major component of human skin oils. (Wikipedia) De novo biosynthesis of triglycerides is also known as the phosphatidic acid pathway, and it is mainly associated with the liver and adipose tissue. All membrane-localized enzymes are coloured dark green in the image. First, dihydroxyacetone phosphate (or glycerone phosphate) from glycolysis is used by the cytosolic enzyme glycerol-3-phosphate dehydrogenase [NAD(+)] to synthesize sn-glycerol 3-phosphate. Second, the mitochondrial outer membrane enzyme glycerol-3-phosphate acyltransferase esterifies an acyl-group to the sn-1 position of sn-glycerol 3-phosphate to form 1-acyl-sn-glycerol 3-phosphate (lysophosphatidic acid or LPA). The next three steps are localized to the endoplasmic reticulum membrane. The enzyme 1-acyl-sn-glycerol-3-phosphate acyltransferase converts LPA into phosphatidic acid (1,2-diacyl-sn-glycerol 3-phosphate) by esterifying an acyl-group to the sn-2 position of the glycerol backbone. Next, magnesium-dependent phosphatidate phosphatase catalyzes the conversion of phosphatidic acid into diacylglycerol. Last, the enzyme diacylglycerol O-acyltransferase synthesizes triacylglycerol from diacylglycerol and a fatty acyl-CoA.

## Proteins
1-acyl-sn-glycerol-3-phosphate acyltransferase alpha (AGPAT1, Q99943); Diacylglycerol O-acyltransferase 1 (DGAT1, O75907); Glycerol-3-phosphate acyltransferase 1, mitochondrial (GPAM, Q9HCL2); Glycerol-3-phosphate dehydrogenase [NAD(+)], cytoplasmic (GPD1, P21695); Phosphatidate phosphatase LPIN1 (LPIN1, Q14693)

## Metabolites
Coenzyme A; DG(18:0/18:2(9Z,12Z)/0:0); Dihydroxyacetone phosphate; Glycerol 3-phosphate; Hydrogen Ion; LPA(18:0/0:0); Linoleoyl-CoA; NAD; NADH; PA(18:0/18:2(9Z,12Z)); Phosphate; Stearidonoyl-CoA; Stearoyl-CoA; TG(18:0/18:2(9Z,12Z)/18:4(6Z,9Z,12Z,15Z)); Water

## Reactions and transport
1. NADH + Dihydroxyacetone phosphate + Hydrogen Ion => NAD + Glycerol 3-phosphate; catalysed by Glycerol-3-phosphate dehydrogenase [NAD(+)], cytoplasmic (GPD1)
2. Stearoyl-CoA + Glycerol 3-phosphate => Coenzyme A + LPA(18:0/0:0); catalysed by Glycerol-3-phosphate acyltransferase 1, mitochondrial (GPAM)
3. Linoleoyl-CoA + LPA(18:0/0:0) => Coenzyme A + PA(18:0/18:2(9Z,12Z)); catalysed by 1-acyl-sn-glycerol-3-phosphate acyltransferase alpha (AGPAT1)
4. Water + PA(18:0/18:2(9Z,12Z)) => DG(18:0/18:2(9Z,12Z)/0:0) + Phosphate; catalysed by Phosphatidate phosphatase LPIN1 (LPIN1)
5. DG(18:0/18:2(9Z,12Z)/0:0) + Stearidonoyl-CoA => Coenzyme A + TG(18:0/18:2(9Z,12Z)/18:4(6Z,9Z,12Z,15Z)); catalysed by Diacylglycerol O-acyltransferase 1 (DGAT1)

## Linked pathways
Glycolysis via Dihydroxyacetone phosphate

## References
PMID 18238778, PMID 21873652, PMID 16214399, PMID 8944226, PMID 24549054, PMID 7772607, PMID 14702039, PMID 17974005

Pathway: De Novo Triacylglycerol Biosynthesis TG(18:0/18:2(9Z,12Z)/18:4(6Z,9Z,12Z,15Z)) (SMP0018595, PW019470)